Diterpenoid biosynthesis in an organism or community that the file does not name
Subsystem of Model Exported from COBRA Toolbox (emilpaulitz/PCM), a genome-scale metabolic model of an organism or community that the file does not name. It holds 6 reactions and 2 genes.

- 3 H+, proton + Geranylgeranyl_diphosphate + 28.708 prot_Q38802 => ent-Copalyl diphosphate in the chloroplast. ent-copalyl-diphosphate lyase (EC 5.5.1.13), encoded by At4g02780. Rhea 14841, 14842; KEGG R02068; MetaNetX MNXR107295. Imported from aragem model, gpr from Uniprot
- ent-Copalyl diphosphate + 1140.23 prot_Q9SAK2 => Diphosphate, Pyrophosphate + 3 H+, proton + ent-Kaurene in the chloroplast. ent-copalyl-diphosphate diphosphate-lyase (EC 4.2.3.19), encoded by At1g79460. Rhea 22220, 22221; KEGG R05092; MetaNetX MNXR109314. Imported from aragem model, gpr from Uniprot
- 3 H+, proton + Geranylgeranyl_diphosphate + 0.44804 prot_standard => 9alpha-Copalyl diphosphate in the chloroplast. 9alpha-copalyl-diphosphate lyase (decyclizing) (EC 5.5.1.14), no gene assigned. Rhea 25524, 25525; KEGG R06312; MetaNetX MNXR110132. Imported from aragem model, gpr from Uniprot
- 9alpha-Copalyl diphosphate + 0.44804 prot_standard => Diphosphate, Pyrophosphate + 3 H+, proton + 9beta-Pimara-7,15-diene in the chloroplast. 9alpha-copalyl-diphosphate diphosphate-lyase (9beta-pimara-7,15-diene-forming) (EC 4.2.3.35), no gene assigned. Rhea 25560, 25561; KEGG R09117; MetaNetX MNXR112557. Imported from aragem model, gpr from Uniprot
- ent-Copalyl diphosphate + 0.44804 prot_standard => Diphosphate, Pyrophosphate + 3 H+, proton + (+)-Sandaracopimaradiene in the chloroplast. ent-copalyl-diphosphate diphosphate-lyase [ent-sandaracopimara-8(14),15-diene-forming] (EC 4.2.3.29), no gene assigned. Rhea 25536, 25537; KEGG R09120; MetaNetX MNXR112560. Imported from aragem model, gpr from Uniprot
- ent-Copalyl diphosphate + 0.44804 prot_standard => Diphosphate, Pyrophosphate + 3 H+, proton + ent-Isokaurene in the chloroplast. ent-copalyl-diphosphate diphosphate-lyase (cyclizing, ent-isokaurene-forming) (EC 4.2.3.103), no gene assigned. Rhea 25759, 25760; KEGG R09903; MetaNetX MNXR113300. Imported from aragem model, gpr from Uniprot